One subsystem of Gut microbiome atlas model msp_0645, a genome-scale metabolic model of [Clostridium] sp. CAG:452 (metagenomic species pangenome msp_0645): 3 reactions.
The model file names no subsystems; reactions are grouped by the subsystem or pathway that their identifiers have in BiGG, VMH, KEGG or MetaCyc, so a group may be only a fragment of its pathway.

1. beta-D-Galactosyl-1,4-beta-D-glucosylceramide galactohydrolase, EC 3.2.1.23
   H2O + LacCer => beta D-Galactose + Glucocerebroside  (cytosol)

2. beta-D-Galactosyl-1,4-beta-D-glucosylceramide galactohydrolase, EC 3.2.1.23
   H2O + LacCer => Galactose + Glucocerebroside  (cytosol)

3. Digalactosylceramide galactohydrolase, EC 3.2.1.22
   H2O + Digalactosylceramide => Galactose + Cerebroside  (cytosol)

Subsystem: Sphingolipid metabolism